Biosynthesis of unsaturated fatty acids in Saccharomyces cerevisiae S288C
Subsystem of Model Exported from COBRA Toolbox (hongzhonglu/yeast_GEM_multi_omics_analysis), a genome-scale metabolic model of Saccharomyces cerevisiae S288C. It holds 29 reactions and 5 genes.

1. peroxisomal acyl-CoA thioesterase
   decanoyl-CoA + H2O => CoA + decanoate + H+  (cytoplasm)
   Genes: TES1

2. peroxisomal acyl-CoA thioesterase
   H2O + lauroyl-CoA => CoA + H+ + laurate  (cytoplasm)
   Genes: TES1

3. peroxisomal acyl-CoA thioesterase
   H2O + palmitoyl-CoA => CoA + H+ + palmitate  (cytoplasm)
   Genes: TES1

4. peroxisomal acyl-CoA thioesterase
   H2O + myristoyl-CoA => CoA + H+ + myristate  (cytoplasm)
   Genes: TES1

5. peroxisomal acyl-CoA thioesterase
   H2O + stearoyl-CoA => CoA + H+ + stearate  (cytoplasm)
   Genes: TES1

6. peroxisomal acyl-CoA thioesterase
   H2O + octanoyl-CoA => CoA + H+ + octanoate  (cytoplasm)
   Genes: TES1

7. elongase I (3-oxotetradecanoyl-CoA)
   lauroyl-CoA + malonyl-CoA + H+ => CO2 + CoA + 3-oxotetradecanoyl-CoA  (cytoplasm)
   Genes: ELO1

8. B-ketoacyl-CoA reductase ((S)-3-hydroxytetradecanoyl-CoA)
   H+ + 3-oxotetradecanoyl-CoA + NADPH => NADP(+) + (S)-3-hydroxytetradecanoyl-CoA  (cytoplasm)
   Genes: IFA38

9. B-ketoacyl-CoA reductase (3-hydroxyoctadecanoyl-CoA)
   H+ + 3-oxooctadecanoyl-CoA + NADPH => NADP(+) + 3-hydroxyoctadecanoyl-CoA  (cytoplasm)
   Genes: IFA38

10. B-ketoacyl-CoA reductase (3-hydroxyicosanoyl-CoA)
   H+ + 3-oxoicosanoyl-CoA + NADPH => NADP(+) + 3-hydroxyicosanoyl-CoA  (cytoplasm)
   Genes: IFA38

11. B-ketoacyl-CoA reductase (3-hydroxydocosanoyl-CoA)
   H+ + 3-oxodocosanoyl-CoA + NADPH => NADP(+) + 3-hydroxydocosanoyl-CoA  (cytoplasm)
   Genes: IFA38

12. B-ketoacyl-CoA reductase (3-hydroxytetracosanoyl-CoA)
   H+ + 3-oxotetracosanoyl-CoA + NADPH => NADP(+) + 3-hydroxytetracosanoyl-CoA  (cytoplasm)
   Genes: IFA38
   Note: MetaNetX ID curated (PR #220)

13. B-ketoacyl-CoA reductase ((S)-3-hydroxyhexacosanoyl-CoA)
   H+ + 3-oxohexacosanoyl-CoA + NADPH => NADP(+) + (S)-3-hydroxyhexacosanoyl-CoA  (cytoplasm)
   Genes: IFA38

14. trans-2-enoyl-CoA reductase (n-C14:0CoA)
   H+ + NADPH + trans-tetradec-2-enoyl-CoA => myristoyl-CoA + NADP(+)  (cytoplasm)
   Genes: TSC13

15. elongase I (3-oxopalmitoyl-CoA)
   malonyl-CoA + H+ + myristoyl-CoA => CO2 + CoA + 3-oxopalmitoyl-CoA  (cytoplasm)
   Genes: ELO1

16. B-ketoacyl-CoA reductase ((S)-3-hydroxypalmitoyl-CoA)
   H+ + 3-oxopalmitoyl-CoA + NADPH => NADP(+) + (S)-3-hydroxypalmitoyl-CoA  (cytoplasm)
   Genes: IFA38

17. trans-2-enoyl-CoA reductase (n-C16:0CoA)
   H+ + NADPH + trans-hexadec-2-enoyl-CoA => palmitoyl-CoA + NADP(+)  (cytoplasm)
   Genes: TSC13

18. palmitoyl-CoA desaturase (n-C16:0CoA -> n-C16:1CoA), ER membrane
   H+ + palmitoyl-CoA + oxygen + NADH => 2 H2O + palmitoleoyl-CoA(4-) + NAD  (cytoplasm)
   Genes: OLE1

19. trans-2-enoyl-CoA reductase (n-C18:0CoA)
   H+ + NADPH + trans-octadec-2-enoyl-CoA => stearoyl-CoA + NADP(+)  (cytoplasm)
   Genes: TSC13

20. stearoyl-CoA desaturase (n-C18:0CoA -> n-C18:1CoA), ER membrane
   H+ + stearoyl-CoA + oxygen + NADH => 2 H2O + NAD + oleoyl-CoA  (cytoplasm)
   Genes: OLE1

21. trans-2-enoyl-CoA reductase (n-C20:0CoA)
   H+ + NADPH + trans-icos-2-enoyl-CoA => icosanoyl-CoA + NADP(+)  (cytoplasm)
   Genes: TSC13

22. trans-2-enoyl-CoA reductase (n-C22:0CoA)
   H+ + NADPH + trans-docos-2-enoyl-CoA => docosanoyl-CoA + NADP(+)  (cytoplasm)
   Genes: TSC13

23. trans-2-enoyl-CoA reductase (n-C24:0CoA)
   H+ + NADPH + trans-tetracos-2-enoyl-CoA => tetracosanoyl-CoA + NADP(+)  (cytoplasm)
   Genes: TSC13

24. trans-2-enoyl-CoA reductase (n-C26:0CoA)
   H+ + NADPH + trans-hexacos-2-enoyl-CoA => NADP(+) + hexacosanoyl-CoA  (cytoplasm)
   Genes: TSC13

25. peroxisomal acyl-CoA thioesterase (4:0)
   H2O + butanoyl-CoA => CoA + 5 H+ + butyrate  (cytoplasm)
   Genes: TES1
   Note: model.S(608,926) curated (PR #222)

26. peroxisomal acyl-CoA thioesterase (6:0)
   H2O + hexanoyl-CoA => CoA + 5 H+ + hexanoate  (cytoplasm)
   Genes: TES1
   Note: model.S(608,927) curated (PR #222)

27. peroxisomal acyl-CoA thioesterase (16:1)
   H2O + palmitoleoyl-CoA(4-) => CoA + H+ + palmitoleate  (cytoplasm)
   Genes: TES1

28. peroxisomal acyl-CoA thioesterase (18:1)
   H2O + oleoyl-CoA => CoA + H+ + oleate  (cytoplasm)
   Genes: TES1

29. palmitoyl-CoA hydrolase
   H2O + trans-2,cis-9-octadecadienoyl-CoA => CoA + H+ + (9Z,12Z)-octadecadienoate  (cytoplasm)
   Note: metabolites observed in metabolomics data (PR #156)